One subsystem of Mada106 (Talon-Jost/SynCom), a genome-scale metabolic model of an organism or community that the file does not name: 7 reactions and 4 genes.

- H2O + L-Cysteine => H+ + Pyruvate + NH3 + H2S in the cytosol. L-Cysteine hydrogen-sulfide-lyase (deaminating; pyruvate-forming) (EC 4.4.1.1, 4.2.1.15), encoded by gnl_DSMZ_unitig_0_quiver_consensus_1153011_1154315 or gnl_DSMZ_unitig_0_quiver_consensus_1877737_1876727 or gnl_DSMZ_unitig_0_quiver_consensus_2509802_2508678 or gnl_DSMZ_unitig_0_quiver_consensus_958988_957942.
- H2O + L-Cystine <=> Pyruvate + NH3 + Thiocysteine in the cytosol. L-Cystine L-Cysteine-lyase (deaminating) (EC 4.4.1.1, 4.2.1.15), encoded by gnl_DSMZ_unitig_0_quiver_consensus_1153011_1154315 or gnl_DSMZ_unitig_0_quiver_consensus_1877737_1876727 or gnl_DSMZ_unitig_0_quiver_consensus_2509802_2508678 or gnl_DSMZ_unitig_0_quiver_consensus_958988_957942.
- H2O + Cystathionine => Pyruvate + NH3 + Homocysteine in the cytosol. Cystathionine L-homocysteine-lyase (deaminating) (EC 4.4.1.13, 4.4.1.6, 4.4.1.8), encoded by gnl_DSMZ_unitig_0_quiver_consensus_1153011_1154315 or gnl_DSMZ_unitig_0_quiver_consensus_1877737_1876727 or gnl_DSMZ_unitig_0_quiver_consensus_2509802_2508678 or gnl_DSMZ_unitig_0_quiver_consensus_958988_957942.
- H2O + Selenocystathionine => Pyruvate + NH3 + Selenohomocysteine in the cytosol. Selenocystathionine L-homocysteine-lyase (deaminating) (EC 4.4.1.13, 4.4.1.6, 4.4.1.8), encoded by gnl_DSMZ_unitig_0_quiver_consensus_1153011_1154315 or gnl_DSMZ_unitig_0_quiver_consensus_1877737_1876727 or gnl_DSMZ_unitig_0_quiver_consensus_2509802_2508678 or gnl_DSMZ_unitig_0_quiver_consensus_958988_957942.
- H2O + H+ + S-Alkyl-L-cysteine => Pyruvate + NH3 + Alkyl thiol in the cytosol. S-Alkyl-L-cysteine alkylthiol-lyase (deaminating) (EC 4.4.1.13, 4.4.1.6, 4.4.1.8), encoded by gnl_DSMZ_unitig_0_quiver_consensus_1153011_1154315 or gnl_DSMZ_unitig_0_quiver_consensus_1877737_1876727 or gnl_DSMZ_unitig_0_quiver_consensus_2509802_2508678 or gnl_DSMZ_unitig_0_quiver_consensus_958988_957942.
- H2O + H+ + S-Aryl-L-cysteine => Pyruvate + NH3 + RSH in the cytosol. RS-CH2-CH(NH3+)COO- thiol-lyase (deaminating) (EC 4.4.1.13, 4.4.1.6, 4.4.1.8), encoded by gnl_DSMZ_unitig_0_quiver_consensus_1153011_1154315 or gnl_DSMZ_unitig_0_quiver_consensus_1877737_1876727 or gnl_DSMZ_unitig_0_quiver_consensus_2509802_2508678 or gnl_DSMZ_unitig_0_quiver_consensus_958988_957942.
- H2O + (2R)-2-azaniumyl-4-{[(2R)-2-azaniumyl-2-carboxylatoethyl]sulfanyl}butanoate => Pyruvate + NH3 + Homocysteine in the cytosol. L-cystathionine L-homocysteine-lyase (deaminating; pyruvate-forming) (EC 4.4.1.13, 4.4.1.6, 4.4.1.8), encoded by gnl_DSMZ_unitig_0_quiver_consensus_1153011_1154315 or gnl_DSMZ_unitig_0_quiver_consensus_1877737_1876727 or gnl_DSMZ_unitig_0_quiver_consensus_2509802_2508678 or gnl_DSMZ_unitig_0_quiver_consensus_958988_957942.

Genes: gnl_DSMZ_unitig_0_quiver_consensus_1153011_1154315, gnl_DSMZ_unitig_0_quiver_consensus_1877737_1876727, gnl_DSMZ_unitig_0_quiver_consensus_2509802_2508678, gnl_DSMZ_unitig_0_quiver_consensus_958988_957942

Subsystem: glucosinolate biosynthesis from dihomomethionine